Styrene degradation in [Eubacterium] siraeum (metagenomic species pangenome msp_0053)
Subsystem of Gut microbiome atlas model msp_0053, a genome-scale metabolic model of [Eubacterium] siraeum (metagenomic species pangenome msp_0053). It holds 3 reactions.
The model file names no subsystems; reactions are grouped by the subsystem or pathway that their identifiers have in BiGG, VMH, KEGG or MetaCyc, so a group may be only a fragment of its pathway.

- H2O + 2-Hydroxy-6-oxoocta-2,4,7-trienoate → H+ + Acrylate + Oxopent-4-enoate in the cytosol. 2-Hydroxy-6-oxoocta-2,4,7-trienoate formylhydrolase (EC 3.7.1.9), no gene assigned.
- Acetate + Lactoyl-CoA ⇌ Acetyl-CoA + L-Lactate in the cytosol. rxn03798 (EC 2.8.3.1), no gene assigned.
- NH3 + PACT → 2 H2O + H+ + Benzyl cyanide in the cytosol. phenylacetonitrile aminohydrolase (EC 3.5.5.1), no gene assigned.